EMBL GEMs Rickettsia raoultii IM16: Reactions with no subsystem
Organism: Rickettsia raoultii IM16
4 reactions and 4 genes.

reaction | equation | compartment | EC | gene rule | PMID
Oxygen Independent coproporphyrinogen-III oxidase | 2 S-Adenosyl-L-methionine + Coproporphyrinogen III + 2 NADPH + 2 Ferredoxin (oxidized form 4:2) -> 2 CO2 + 2 5'-Deoxyadenosine + 2 H+ + 2 L-Methionine + 2 NADP+ + Protoporphyrinogen IX + 2 Ferredoxin (reduced form 4:2) | cytosol | - | WP_064463142.1 | -
Biomass reaction | 0.000215957 10-Formyltetrahydrofolate + 0.497466 L-Alanine + 0.000215957 S-Adenosyl-L-methionine + 0.286451 L-Arginine + 0.233442 L-Asparagine + 0.233442 L-Aspartate + 52.4155 ATP + 0.00504062 Calcium + 0.00504062 Chloride + 0.000557809 CoA + 9.68419e-05 Co2+ + 0.129292 CTP + 0.000686609 Cu2+ + 0.0886878 L-Cysteine + 0.0253397 DATP + 0.0261638 DCTP + 0.0261638 DGTP + 0.0253397 DTTP + 0.000215957 FAD + 0.00650293 Fe2+ + 0.00756142 Fe3+ + 0.254849 L-Glutamine + 0.254849 L-Glutamate + 0.59329 Glycine + 0.208303 GTP + 47.0666 H2O + 0.0917461 L-Histidine + 0.281354 L-Isoleucine + 0.189029 Potassium + 0.436303 L-Leucine + 0.332324 L-Lysine + 0.148832 L-Methionine + 0.00840103 Magnesium + 0.000215957 5,10-Methylenetetrahydrofolate + 0.000669178 Mn2+ + 9.68419e-05 Menaquinol 8 + 0.00177318 NAD+ + 0.000432883 NADP+ + 0.179414 L-Phenylalanine + 0.214074 L-Proline + 0.000215957 Pyridoxal 5'-phosphate + 0.000215957 Riboflavin + 0.208977 L-Serine + 0.004201 Sulfate + 0.000215957 5,6,7,8-Tetrahydrofolate + 0.000215957 Thiamine diphosphate + 0.245675 L-Threonine + 0.0550478 L-Tryptophan + 0.133541 L-Tyrosine + 0.0968419 Undecaprenyl-diphospho-N-acetylmuramoyl-(N-acetylglucosamine)-L-ala-D-glu-meso-2,6-diaminopimeloyl-D-ala-D-ala + 0.139553 UTP + 0.409798 L-Valine + 0.000330231 Zinc -> 52.2462 ADP + 52.2462 H+ + 52.242 Phosphate + 0.749462 Diphosphate | cytosol | - | - | -
Glutaredoxin reductase | Glutaredoxin (oxidized) + 2 Reduced glutathione -> Glutaredoxin (reduced) + Oxidized glutathione | cytosol | 1.8.4.2 | WP_064463205.1 or WP_064464794.1 | -
KDOCT | CTP + 3-Deoxy-D-manno-2-octulosonate -> CMP-3-deoxy-D-manno-octulosonate + Diphosphate | cytosol | 2.7.7.38 | WP_064463530.1 | -

Genes: WP_064463142.1, WP_064463205.1, WP_064464794.1, WP_064463530.1